# Galactitol and Galactonate Degradation (SMP0401694)

Organism: Alcaligenes faecalis subsp. faecalis NBRC 13111
Category: Metabolite Pathway / Metabolic
Propagated by homology from SMP0000840

## Description
Escherichia coli can solely use D-galactonate as a carbon and energy source. The initial step, after the transport of galactonic acid into the cell is the dehydration of D-galactonate to 2-dehydro-3-deoxy-D-galactonate by D-galactonate dehydratase. Subsequent phosphorylation by 2-dehydro-3-deoxygalactonate kinase and aldol cleavage by 2-oxo-3-deoxygalactonate 6-phosphate aldolase produces pyruvate and D-glyceraldehyde-3-phosphate, which enter central metabolism. Galactitol can also be utilized by E. coli K-12 as the sole source of carbon and energy. Each enters the cell via a specific phosphotransferase system, so the first intracellular species is D-galactitol-1-phosphate or D-galactitol-6-phosphate, which are identical. This sugar alcohol phosphate becomes the substrate for a dehydrogenase that oxidizes its 2-alcohol group to a keto group. Galactitol-1-phosphate is dehydrogenated to tagatose-6-phosphate which is then acted on by a kinase and an aldose and eventually is converted to glycolysis intermediates.